One subsystem of F_prausnitzii_A2165 (cumbof/muODE), a genome-scale metabolic model of an organism or community that the file does not name: 4 reactions and 1 gene.

1. succinyl-CoA:malate CoA-transferase, EC 2.8.3.22, 2.8.3.20
   L-Malate + Succinyl-CoA ⇌ Succinate + Malyl-CoA  (cytosol)
   Genes: CP022479_1_2350

2. Succinyl-CoA:citramalate CoA-transferase, EC 2.8.3.22, 2.8.3.20
   H+ + Succinyl-CoA + Itaconate ⇌ Succinate + Itaconyl-CoA  (cytosol)
   Genes: CP022479_1_2350

3. Succinyl-CoA:citramalate CoA-transferase, EC 2.8.3.22, 2.8.3.20
   H+ + Succinyl-CoA + Citramalate ⇌ Succinate + Citramalyl-CoA  (cytosol)
   Genes: CP022479_1_2350

4. Succinyl-CoA:citramalate CoA-transferase, EC 2.8.3.22, 2.8.3.20
   H+ + Succinyl-CoA + S-Citramalate ⇌ Succinate + L-Citramalyl-CoA  (cytosol)
   Genes: CP022479_1_2350

Subsystem: itaconate degradation